Achromobacter xylosoxidans GCA_001299335.1 (cristalzucsd/Achromobacter_xylosoxidans): Glutamate metabolism
Organism: Achromobacter xylosoxidans
6 reactions and 12 genes.
The model file names no subsystems; reactions are grouped by the subsystem or pathway that their identifiers have in BiGG, VMH, KEGG or MetaCyc, so a group may be only a fragment of its pathway.

reaction | equation | compartment | EC | gene rule | PMID
Glutaminase | H2O + L-Glutamine => Ammonium + L-Glutamate | periplasm | 6.3.5.2, 4.3.3.6, 6.3.5.5, 1.4.7.1, 6.3.5.4, 3.5.1.2, 6.3.4.2, 1.4.1.13, 3.5.1.38 | (G_CUK10543__46__1 and G_CUK10537__46__1) or G_CUJ87331__46__1 or G_CUJ85241__46__1 or G_CUK14634__46__1 or G_CUJ88980__46__1 or G_CUJ88986__46__1 or G_CUJ91393__46__1 | -
Glutaminase | L-Glutamine + H2O => Ammonium + L-Glutamate | cytoplasm | 6.3.5.2, 4.3.3.6, 6.3.5.5, 1.4.7.1, 6.3.5.4, 3.5.1.2, 6.3.4.2, 1.4.1.13, 3.5.1.38 | (G_CUK10543__46__1 and G_CUK10537__46__1) or G_CUJ87331__46__1 or G_CUJ85241__46__1 or G_CUK14634__46__1 or G_CUJ88980__46__1 or G_CUJ88986__46__1 or G_CUJ91393__46__1 | -
Glutamate Decarboxylase | H+ + L-Glutamate => 4-Aminobutanoate + CO2 | cytoplasm | 4.1.1.15 | G_CUJ86064__46__1 | -
Glutamate dehydrogenase (NADP) | Nicotinamide adenine dinucleotide phosphate + L-Glutamate + H2O <=> 2-Oxoglutarate + H+ + Ammonium + Nicotinamide adenine dinucleotide phosphate - reduced | cytoplasm | 1.4.1.13, 1.4.1.3, 1.4.1.4 | G_CUK01179__46__1 or G_CUK08082__46__1 or (G_CUK10543__46__1 and G_CUK10537__46__1) | -
Glutamate synthase (NADPH) | 2-Oxoglutarate + H+ + L-Glutamine + Nicotinamide adenine dinucleotide phosphate - reduced => Nicotinamide adenine dinucleotide phosphate + 2 L-Glutamate | cytoplasm | 1.4.1.13 | G_CUK10543__46__1 and G_CUK10537__46__1 | -
Glutamine synthetase | Ammonium + ATP + L-Glutamate => H+ + ADP + Phosphate + L-Glutamine | cytoplasm | 6.3.1.2 | G_CUK09190__46__1 | -